# Biosynthesis of nucleotide sugars - Fructilactobacillus fructivorans
KEGG pathway lfv01250
Organism: Fructilactobacillus fructivorans (Prokaryotes > Bacteria > Bacilli > Fructilactobacillus)
The steps and any description are KEGG's general ones. This genome's genes are matched to them by orthology.
Class: Pathway map

UDP-MurNAc biosynthesis, Fru-6P => UDP-MurNAc (module M00995, complete in this genome):
(1) D-Fructose 6-phosphate => D-Glucosamine 6-phosphate. L-Glutamine + D-Fructose 6-phosphate <=> L-Glutamate + D-Glucosamine 6-phosphate (R00768, EC 2.6.1.16). Catalysed by glutamine---fructose-6-phosphate transaminase (isomerizing): glmS (LF543_05050).
(2) D-Glucosamine 6-phosphate => alpha-D-Glucosamine 1-phosphate. alpha-D-Glucosamine 1-phosphate <=> D-Glucosamine 6-phosphate (R02060, EC 5.4.2.10). Catalysed by phosphoglucosamine mutase: LF543_05055.
(3) alpha-D-Glucosamine 1-phosphate => N-Acetyl-alpha-D-glucosamine 1-phosphate. Acetyl-CoA + alpha-D-Glucosamine 1-phosphate <=> CoA + N-Acetyl-alpha-D-glucosamine 1-phosphate (R05332, EC 2.3.1.157). Catalysed by bifunctional UDP-N-acetylglucosamine pyrophosphorylase / glucosamine-1-phosphate N-acetyltransferase: glmU (LF543_05775).
(4) N-Acetyl-alpha-D-glucosamine 1-phosphate => UDP-N-acetyl-alpha-D-glucosamine. UTP + N-Acetyl-alpha-D-glucosamine 1-phosphate <=> Diphosphate + UDP-N-acetyl-alpha-D-glucosamine (R00416, EC 2.7.7.23). Catalysed by bifunctional UDP-N-acetylglucosamine pyrophosphorylase / glucosamine-1-phosphate N-acetyltransferase: glmU.
(5) UDP-N-acetyl-alpha-D-glucosamine => UDP-N-acetyl-3-(1-carboxyvinyl)-D-glucosamine. Phosphoenolpyruvate + UDP-N-acetyl-alpha-D-glucosamine <=> UDP-N-acetyl-3-(1-carboxyvinyl)-D-glucosamine + Orthophosphate (R00660, EC 2.5.1.7). Catalysed by UDP-N-acetylglucosamine 1-carboxyvinyltransferase: murA (LF543_04805), LF543_05740.
(6) UDP-N-acetyl-3-(1-carboxyvinyl)-D-glucosamine => UDP-N-acetylmuramate. UDP-N-acetylmuramate + NAD+ <=> UDP-N-acetyl-3-(1-carboxyvinyl)-D-glucosamine + NADH + H+ (R03191, EC 1.3.1.98). Catalysed by UDP-N-acetylmuramate dehydrogenase: murB (LF543_05080). Alternatively: UDP-N-acetylmuramate + NADP+ <=> UDP-N-acetyl-3-(1-carboxyvinyl)-D-glucosamine + NADPH + H+ (R03192, EC 1.3.1.98). Catalysed by UDP-N-acetylmuramate dehydrogenase: murB.

UDP-Glc biosynthesis, Glc => UDP-Glc (module M00549, complete in this genome):
(1) alpha-D-Glucose => alpha-D-Glucose 6-phosphate. ATP + alpha-D-Glucose <=> ADP + alpha-D-Glucose 6-phosphate (R01786, EC 2.7.1.2). Catalysed by glucokinase: LF543_02990.
(2) alpha-D-Glucose 6-phosphate => D-Glucose 1-phosphate. D-Glucose 1-phosphate <=> alpha-D-Glucose 6-phosphate (R00959, EC 5.4.2.2). Catalysed by phosphoglucomutase: LF543_01040.
(3) D-Glucose 1-phosphate => UDP-glucose. UTP + D-Glucose 1-phosphate <=> Diphosphate + UDP-glucose (R00289, EC 2.7.7.9). Catalysed by UTP--glucose-1-phosphate uridylyltransferase: galU (LF543_05230).

UDP-Gal biosynthesis, Gal => UDP-Gal (module M00554, complete in this genome):
(1) alpha-D-Galactose => alpha-D-Galactose 1-phosphate. ATP + alpha-D-Galactose <=> ADP + alpha-D-Galactose 1-phosphate (R01092, EC 2.7.1.6). Catalysed by galactokinase: LF543_00250.
(2) alpha-D-Galactose 1-phosphate => UDP-alpha-D-galactose. UDP-glucose + alpha-D-Galactose 1-phosphate <=> D-Glucose 1-phosphate + UDP-alpha-D-galactose (R00955, EC 2.7.7.12). Catalysed by UDPglucose--hexose-1-phosphate uridylyltransferase: galT (LF543_00245).

UDP-Galf biosynthesis, UDP-Glc => UDP-Galf (module M01004, complete in this genome):
(1) UDP-glucose <=> UDP-alpha-D-galactose (R00291, EC 5.1.3.2). Catalysed by UDP-glucose 4-epimerase: galE (LF543_01050).
(2) UDP-alpha-D-galactose <=> UDP-alpha-D-galactofuranose (R00505, EC 5.4.99.9). Catalysed by UDP-galactopyranose mutase: glf (LF543_00800).

Further reactions:
  D-Fructose 6-phosphate <=> D-Mannose 6-phosphate. D-Mannose 6-phosphate <=> D-Fructose 6-phosphate (R00772, EC 5.3.1.8). Catalysed by mannose-6-phosphate isomerase: LF543_06170.
  dTDP-4-dehydro-beta-L-rhamnose => dTDP-L-rhamnose. dTDP-L-rhamnose + NADP+ <=> dTDP-4-dehydro-beta-L-rhamnose + NADPH + H+ (R02777, EC 1.1.1.133). Catalysed by dTDP-4-dehydrorhamnose reductase: LF543_00820.
  UDP-N-acetyl-alpha-D-glucosamine <=> UDP-N-acetyl-D-mannosamine (R00420, EC 5.1.3.14). Catalysed by UDP-N-acetylglucosamine 2-epimerase (non-hydrolysing): LF543_02175.
  alpha-D-Glucose 6-phosphate <=> D-Fructose 6-phosphate (R13199, EC 5.3.1.9). Catalysed by glucose-6-phosphate isomerase: LF543_04945.
  UDP-L-arabinose <=> UDP-L-arabinofuranose (R09009, EC 5.4.99.9). Catalysed by UDP-galactopyranose mutase: glf.
  D-Fructose => D-Fructose 6-phosphate. ATP + D-Fructose <=> ADP + D-Fructose 6-phosphate (R00760, EC 2.7.1.4). Catalysed by fructokinase: LF543_06925.

Modules complete in this genome:
  UDP-Glc biosynthesis, Glc => UDP-Glc (M00549)
  UDP-Gal biosynthesis, Gal => UDP-Gal (M00554)
  UDP-GlcNAc biosynthesis, prokaryotes, Fru-6P => UDP-GlcNAc (M00909)
  UDP-MurNAc biosynthesis, Fru-6P => UDP-MurNAc (M00995)
  UDP-Galf biosynthesis, UDP-Glc => UDP-Galf (M01004)
